Aminoacyl-tRNA biosynthesis in Streptococcus agalactiae NEM316
Subsystem of 211110.3 (emmamglass/PATHGENN), a genome-scale metabolic model of Streptococcus agalactiae NEM316. It holds 21 reactions and 32 genes.
The model file names no subsystems; reactions are grouped by the subsystem or pathway that their identifiers have in BiGG, VMH, KEGG or MetaCyc, so a group may be only a fragment of its pathway.
Identifiers like sag:SAG1557 are KEGG genes, often of other species, which seem to stand in for this genome's matching genes.

1. Arginyl-tRNA synthetase, EC 6.1.1.19
   tRNA(Arg) + ATP + L-Arginine ⇌ AMP + L-Arginyl-tRNA + PPi + H+  (cytosol)
   Genes: san:argS

2. L-Threonine:tRNA(Thr) ligase (AMP-forming), EC 6.1.1.3
   L-Threonine + tRNA(Thr) + ATP ⇌ L-Threonyl-tRNA(Thr) + PPi + AMP + 2 H+  (cytosol)
   Genes: san:thrS

3. Alanine---Trna Ligase, EC 6.1.1.7
   ATP + L-Alanine + tRNA(Ala) ⇌ PPi + AMP + H+ + L-Alanyl-tRNA  (cytosol)
   Genes: san:alaS

4. L-Methionine:tRNAMet ligase (AMP-forming), EC 6.1.1.10
   tRNA(Met) + ATP + L-Methionine ⇌ L-Methionyl-tRNA + PPi + AMP + H+  (cytosol)
   Genes: sag:SAG1557

5. Glycine:tRNA(Gly) ligase (AMP-forming), EC 6.1.1.14
   tRNA(Gly) + ATP + Glycine ⇌ Glycyl-tRNA(Gly) + PPi + AMP + H+  (cytosol)
   Genes: san:glyS or pse:NH8B_0849 or san:glyQ

6. Isoleucyl-tRNA synthetase, EC 6.1.1.5
   L-Isoleucine + tRNA(Ile) + ATP ⇌ L-Isoleucyl-tRNA(Ile) + PPi + AMP + H+  (cytosol)
   Genes: gxl:H845_2502 or san:gbs0532

7. Asparaginyl-Trna Synthetase, Miotchondrial, EC 6.1.1.22
   L-Asparagine + tRNA(Asn) + ATP ⇌ PPi + AMP + H+ + Asn-tRNA(Asn)  (cytosol)
   Genes: sag:SAG0526

8. Asp-tRNA(Asn):L-glutamine amido-ligase (ADP-forming), EC 6.3.5.6
   Asn-tRNA(Asn) + ADP + Phosphate + L-Glutamate + 2 H+ ⇌ Asp-tRNA(Asn) + H2O + ATP + L-Glutamine  (cytosol)
   Genes: san:gbs1712 or san:gbs1711 or san:gbs1713

9. Glu-Trna(Gln):L-Glutamine Amido-Ligase(Adp-Forming), EC 6.3.5.7
   Glu-tRNA(Gln) + H2O + ATP + L-Glutamine ⇌ Gln-tRNA(Gln) + ADP + Phosphate + L-Glutamate + H+  (cytosol)
   Genes: san:gbs1712 or san:gbs1711 or san:gbs1713

10. Glutamate-Trna Ligase (Glutamyl-Trna Synthetase) (Glurs), Putative, EC 6.1.1.24
   tRNA(Gln) + ATP + L-Glutamate ⇌ PPi + AMP + Glu-tRNA(Gln)  (cytosol)
   Genes: san:gbs0112

11. L-Cysteine:tRNA(Cys) ligase (AMP-forming), EC 6.1.1.16
   tRNA(Cys) + ATP + L-Cysteine ⇌ L-Cysteinyl-tRNA(Cys) + PPi + AMP + H+  (cytosol)
   Genes: san:cysS or mpu:MYPU_1770

12. Histidyl-tRNA synthetase, EC 6.1.1.21
   L-Histidine + tRNA(His) + ATP ⇌ L-Histidyl-tRNA(His) + PPi + AMP + H+  (cytosol)
   Genes: sag:SAG2108

13. L-Tyrosine:tRNA(Tyr) ligase (AMP-forming), EC 6.1.1.1
   L-Tyrosine + tRNA(Tyr) + ATP ⇌ L-Tyrosyl-tRNA(Tyr) + PPi + AMP + H+  (cytosol)
   Genes: san:tyrS or mbc:MYB_02065

14. L-Proline:tRNA(Pro) ligase (AMP-forming), EC 6.1.1.15
   tRNA(Pro) + ATP + L-Proline ⇌ L-Prolyl-tRNA(Pro) + PPi + AMP + 2 H+  (cytosol)
   Genes: san:proS

15. Aspartyl-tRNA synthetase, EC 6.1.1.12, 6.1.1.23
   tRNA(Asp) + ATP + L-Aspartate ⇌ L-Aspartyl-tRNA(Asp) + PPi + AMP + H+  (cytosol)
   Genes: san:aspS

16. L-Lysine:tRNALys ligase (AMP-forming), EC 6.1.1.6
   L-Lysine + tRNA(Lys) + ATP ⇌ L-Lysyl-tRNA + PPi + AMP  (cytosol)
   Genes: sag:SAG0750 or rter:IDM49_10910 or ahk:NCTC10172_01115 or sng:SNE_A16900

17. L-Phenylalanine:tRNA(Ala) ligase (AMP-forming), EC 6.1.1.20
   tRNA(Phe) + ATP + L-Phenylalanine ⇌ L-Phenylalanyl-tRNA(Phe) + PPi + AMP + H+  (cytosol)
   Genes: san:pheT or san:pheS or auh:AWM75_02330

18. L-Tryptophan -tRNA(Trp) ligase (AMP-forming), EC 6.1.1.2
   L-Tryptophan + tRNA(Trp) + ATP ⇌ L-Tryptophanyl-tRNA(Trp) + PPi + AMP + H+  (cytosol)
   Genes: sag:SAG2168

19. L-Leucine:tRNA(Leu) ligase (AMP-forming), EC 6.1.1.4
   L-Leucine + tRNA(Leu) + ATP ⇌ L-Leucyl-tRNA + PPi + AMP + H+  (cytosol)
   Genes: sag:SAG2057

20. L-Valine:tRNAVal ligase (AMP-forming), EC 6.1.1.9
   tRNA(Val) + ATP + L-Valine ⇌ L-Valyl-tRNA(Val) + PPi + AMP + H+  (cytosol)
   Genes: san:gbs0492

21. L-Serine:tRNA(Ser) ligase (AMP-forming), EC 6.1.1.11
   tRNA(Ser) + ATP + L-Serine ⇌ L-Seryl-tRNA(Ser) + PPi + AMP + 2 H+  (cytosol)
   Genes: sag:SAG0356

Genes: san:argS, san:thrS, san:alaS, sag:SAG1557, san:gbs1712, san:gbs1711, san:gbs1713, san:glyS, pse:NH8B_0849, san:glyQ, gxl:H845_2502, san:gbs0532, sag:SAG0526, san:cysS, mpu:MYPU_1770, sag:SAG2108, san:tyrS, mbc:MYB_02065, san:proS, san:aspS, sag:SAG0750, rter:IDM49_10910, ahk:NCTC10172_01115, sng:SNE_A16900, san:pheT, san:pheS, auh:AWM75_02330, sag:SAG2168, sag:SAG2057, san:gbs0492, sag:SAG0356, san:gbs0112